One subsystem of Path2Models BMID000000140785, a genome-scale metabolic model of Methylotenera mobilis (strain JLW8 / ATCC BAA-1282 / DSM 17540): 2 reactions and 5 genes.
The model assigns no subsystems; reactions are grouped by the KEGG pathway of their KEGG reaction, so a group may be only a fragment of its pathway. Arrows are two-way because the pipeline did not curate directions.

1. L-tyrosine:2-oxoglutarate aminotransferase, EC 2.6.1.1, 2.6.1.5, 2.6.1.57, 2.6.1.9
   2-oxoglutarate + L-tyrosine zwitterion <-> 3-(4-hydroxyphenyl)pyruvate + L-glutamate  (intracellular)
   Genes: Mmol_1188 or Mmol_0312 or Mmol_0992
   KEGG R00734

2. Prephenate:NAD+ oxidoreductase(decarboxylating), EC 1.3.1.12, 1.3.1.43, 1.3.1.52
   prephenate + NAD(+) <-> NADH(2-) + CO(2) + 3-(4-hydroxyphenyl)pyruvate  (intracellular)
   Genes: Mmol_1515 or MetaCyc_GHCF_1557_MONOMER
   KEGG R01728

Genes: Mmol_1188, Mmol_0312, Mmol_0992, Mmol_1515, MetaCyc_GHCF_1557_MONOMER

Subsystem: Novobiocin biosynthesis